One subsystem of nim1_transposed_filled_constrained (YahyaFarooqi/AntiGEM), a genome-scale metabolic model of Bacillus subtilis subsp. subtilis str. 168: 10 reactions and 6 genes.
The model file names no subsystems; reactions are grouped by the subsystem or pathway that their identifiers have in BiGG, VMH, KEGG or MetaCyc, so a group may be only a fragment of its pathway.

reaction | equation | compartment | EC | gene rule | PMID
Acetate reversible transport via proton symport | Acetate [cytosol] + H+ [cytosol] → Acetate [extracellular space] + H+ [extracellular space] | several | - | - | -
CO2 transporter via diffusion | CO2 [cytosol] → CO2 [extracellular space] | several | - | - | -
Glycine reversible transport via proton symport | Glycine [extracellular space] + H+ [extracellular space] → Glycine [cytosol] + H+ [cytosol] | several | - | - | - Closed in the default model.
H2O transport via diffusion | H2O [cytosol] → H2O [extracellular space] | several | - | - | -
Glycolate transport via proton symport, reversible | Glycolate [cytosol] + H+ [cytosol] → Glycolate [extracellular space] + H+ [extracellular space] | several | - | lctP or lutP | -
O2 transport  diffusion | O2 [extracellular space] → O2 [cytosol] | several | - | - | -
Ammonia reversible transport | Ammonium [cytosol] → Ammonium [extracellular space] | several | - | amtB | -
Phosphate reversible transport via symport | H+ [extracellular space] + Phosphate [extracellular space] → H+ [cytosol] + Phosphate [cytosol] | several | - | pitB | -
Succinate transport via proton symport | H+ [cytosol] + Succinate [cytosol] → H+ [extracellular space] + Succinate [extracellular space] | several | - | maeS or dctP | -
Urea transport via facilitate diffusion | Urea [extracellular space] → Urea [cytosol] | several | - | - | - Closed in the default model.

Subsystem: Transport, extracellular